modelS_glutamate_glutamine_change_6_ASNS1_chnage_dir_180917 (sulheim/iKS1317): Glyoxylate and dicarboxylate metabolism
Organism: Streptomyces coelicolor A3(2)
3 reactions and 5 genes.
The model file names no subsystems; reactions are grouped by the subsystem or pathway that their identifiers have in BiGG, VMH, KEGG or MetaCyc, so a group may be only a fragment of its pathway.

reaction | equation | compartment | EC | gene rule | PMID
Glycolate oxidase | O2 + Glycolate → Hydrogen peroxide + Glyoxylate | cytoplasm | 1.1.3.15 | SCO2925 | -
2-dehydro-3-deoxy-phosphogluconate aldolase | 4-Hydroxy-2-oxoglutarate ⇌ Pyruvate + Glyoxylate | cytoplasm | 4.1.3.16, 4.1.3.42 | SCO0852 or SCO2298 or SCO3473 or SCO3495 | -
L-malyl-CoA glyoxylate-lyase (acetyl-CoA-forming) | L-Malyl-CoA ⇌ Acetyl-CoA + Glyoxylate | cytoplasm | - | - | -